One subsystem of faecalibacterium_taiwanense (brovolia/bacmodel), a genome-scale metabolic model of Faecalibacterium taiwanense: 20 reactions and 5 genes.

1. Adenosine aminohydrolase, EC 3.5.4.4
   H2O + H+ + Adenosine → NH3 + Inosine  (cytosol)

2. inosine:phosphate alpha-D-ribosyltransferase, EC 2.4.2.1
   Phosphate + Inosine ⇌ Ribose 1-phosphate + HYXN  (cytosol)
   Genes: scaffold2_size492260_137 or scaffold2_size492260_248

3. IMP:diphosphate phospho-D-ribosyltransferase, EC 2.4.2.8
   PRPP + HYXN → PPi + H+ + IMP  (cytosol)
   Genes: scaffold2_size492260_233

4. Deoxyinosine:orthophosphate ribosyltransferase, EC 2.4.2.2, 2.4.2.4
   Phosphate + Deoxyinosine ⇌ HYXN + deoxyribose-1-phosphate  (cytosol)
   Genes: scaffold2_size492260_137 or scaffold2_size492260_248 or scaffold2_size492260_254

5. Deoxyguanosine:orthophosphate ribosyltransferase, EC 2.4.2.2, 2.4.2.4
   Phosphate + Deoxyguanosine ⇌ Guanine + deoxyribose-1-phosphate  (cytosol)
   Genes: scaffold2_size492260_137 or scaffold2_size492260_248 or scaffold2_size492260_254

6. GMP:diphosphate 5-phospho-alpha-D-ribosyltransferase, EC 2.4.2.22
   PRPP + Guanine → PPi + H+ + GMP  (cytosol)
   Genes: scaffold2_size492260_233

7. guanosine:phosphate alpha-D-ribosyltransferase, EC 2.4.2.1
   Phosphate + Guanosine ⇌ Ribose 1-phosphate + Guanine  (cytosol)
   Genes: scaffold2_size492260_137 or scaffold2_size492260_248

8. Adenosine:phosphate alpha-D-ribosyltransferase, EC 2.4.2.1
   Phosphate + Adenosine ⇌ Adenine + Ribose 1-phosphate  (cytosol)
   Genes: scaffold2_size492260_137 or scaffold2_size492260_248

9. AMP:diphosphate phospho-D-ribosyltransferase, EC 2.4.2.8
   PRPP + Adenine → PPi + H+ + AMP  (cytosol)
   Genes: scaffold2_size492260_233

10. Deoxyadenosine:orthophosphate ribosyltransferase, EC 2.4.2.1
   Phosphate + Deoxyadenosine ⇌ Adenine + deoxyribose-1-phosphate  (cytosol)
   Genes: scaffold2_size492260_137 or scaffold2_size492260_248

11. deoxyuridine:orthophosphate 2-deoxy-D-ribosyltransferase, EC 2.4.2.2, 2.4.2.4
   Phosphate + Deoxyuridine ⇌ Uracil + deoxyribose-1-phosphate  (cytosol)
   Genes: scaffold2_size492260_137 or scaffold2_size492260_248 or scaffold2_size492260_254

12. purine-nucleoside:phosphate ribosyltransferase, EC 2.4.2.1
   Phosphate + Nebularine ⇌ Ribose 1-phosphate + Purine  (cytosol)
   Genes: scaffold2_size492260_137 or scaffold2_size492260_248

13. N-Ribosylnicotinamide:orthophosphate ribosyltransferase, EC 2.4.2.1
   Phosphate + N-Ribosylnicotinamide → H+ + Ribose 1-phosphate + Nicotinamide  (cytosol)
   Genes: scaffold2_size492260_137 or scaffold2_size492260_248

14. Nicotinate D-ribonucleoside:orthophosphate ribosyltransferase, EC 2.4.2.1
   Phosphate + Nicotinate D-ribonucleoside → H+ + Ribose 1-phosphate + Niacin  (cytosol)
   Genes: scaffold2_size492260_137 or scaffold2_size492260_248

15. Xanthosine:orthophosphate ribosyltransferase, EC 2.4.2.1
   Phosphate + Xanthosine → Ribose 1-phosphate + XAN  (cytosol)
   Genes: scaffold2_size492260_137 or scaffold2_size492260_248

16. XMP:pyrophosphate phosphoribosyltransferase, EC 2.4.2.22
   PRPP + XAN → PPi + H+ + XMP  (cytosol)
   Genes: scaffold1_size448814_200 or scaffold2_size492260_233

17. Deoxyadenosine aminohydrolase, EC 3.5.4.4
   H2O + H+ + Deoxyadenosine → NH3 + Deoxyinosine  (cytosol)

18. 6-thioinosine 5'-monophosphate:diphosphate phospho-D-ribosyltransferase, EC 2.4.2.8
   PRPP + Mercaptopurine ⇌ PPi + 6-Thioinosine 5'-monophosphate  (cytosol)
   Genes: scaffold2_size492260_233

19. 6-methylthiopurine 5'-monophosphate ribonucleotide:diphosphate phospho-D-ribosyltransferase, EC 2.4.2.8
   PRPP + 6-Methylmercaptopurine → PPi + 6-Methylthioinosine-5'-monophosphate  (cytosol)
   Genes: scaffold2_size492260_233

20. 6-thioguanosine monophosphate:diphosphate phospho-D-ribosyltransferase, EC 2.4.2.8
   PRPP + Thioguanine ⇌ PPi + 6-Thioguanosine monophosphate  (cytosol)
   Genes: scaffold2_size492260_233

Subsystem: adenine and adenosine salvage III